Xenobiotics metabolism in Streptococcus mutans TCI 153
Subsystem of AGORA2 Streptococcus mutans TCI 153, a genome-scale metabolic model of Streptococcus mutans TCI 153, version 2.01. It holds 27 reactions and 17 genes.

- Aldophosphamide + H+ + NADH <-> Alcophosphamide + NAD+ in the cytosol. alcophosphamide:NAD+ oxidoreductase, encoded by K7M_RS0100695 or K7M_RS0108370.
- H2O + NAD+ + o-Formylbenzoic acid <-> 2 H+ + NADH + Phthalate in the cytosol. 2-carboxybenzaldehyde dehydrogenase, encoded by K7M_RS0104430 or WP_019805219.1.
- cis-3-Chloro-2-propene-1-ol + NAD+ <-> cis-3-Chloroallyl aldehyde + H+ + NADH in the cytosol. cis-3-Chloro-2-propene-1-ol:NAD+ oxidoreductase, encoded by K7M_RS0100695 or K7M_RS0108370.
- Cyclopropylmelamine + H2O + H+ <-> N-Cyclopropylammeline + Ammonium in the cytosol. Cyromazine hydrolase, encoded by K7M_RS0108295.
- N-Cyclopropylammeline + H2O + H+ <-> N-Cyclopropylammelide + Ammonium in the cytosol. N-Cyclopropylammeline Hydrolase, encoded by K7M_RS0108295.
- N-Cyclopropylammelide + H2O + H+ <-> Cyanuric acid + Cyclopropylamine in the cytosol. N-Cyclopropylammelide Hydrolase, encoded by K7M_RS0108295.
- Dichloromethane + H2O <-> 2 Hydrochloric Acid + formaldehyde in the cytosol. Dichloromethane chloride-lyase (chloride-hydrolysing), encoded by K7M_RS0104740 or I6L88_RS04170.
- formaldehyde + Mycothiol + NAD+ <-> H+ + NADH + S-Formylmycothiol in the cytosol. formaldehyde:NAD+ oxidoreductase (mycothiol-formylating), encoded by WP_019805219.1 or K7M_RS0104430.
- 5-Deoxy-5-fluorocytidine + H2O + H+ <-> 5-Deoxy-5-fluorouridine + Ammonium in the cytosol. 5-deoxy-5-fluorocytidine aminohydrolase, encoded by K7M_RS0102590.
- N-Formimino-L-aspartate <-> H2O + Imidazolone acetate in the cytosol. N-Formimino-L-aspartate hydroxylase, encoded by K7M_RS0105520.
- 5-Fluorouracil + H+ + 5-Phospho-alpha-D-ribose 1-diphosphate <-> 5-Fluorouridine monophosphate + Diphosphate in the cytosol. 5-fluorouridine monophosphate:diphosphate phospho-alpha-D-ribosyl-transferase, encoded by purF or K7M_RS0100185.
- epsilon-Caprolactam + H2O <-> 6-Aminohexanoate in the cytosol. 2-Hydroxy-cyclohexan-1-one amidohydrolase, encoded by K7M_RS0105520.
- Chloral Hydrate + H+ + NADH -> Trichloroethanol + H2O + NAD+ in the cytosol. Trichloroethanol:NAD+ Oxidoreductase (EC 1.1.1.1), encoded by K7M_RS0108370 or K7M_RS0100695.
- 2-Hydroxy-4-hydroxymethyl-benzaldehyde + H2O + NAD+ <-> 4-Hydroxymethylsalicylate + 2 H+ + NADH in the cytosol. 4-Hydroxymethylsalicylaldehyde: NAD+ Oxidoreductase, encoded by K7M_RS0104430 or WP_019805219.1.
- 1-Hydroxy-2-naphthaldehyde + H2O + NAD+ <-> 1-Hydroxy-2-naphthoate + 2 H+ + NADH in the cytosol. 1-Hydroxy-2-naphthaldehyde: NAD+ Oxidoreductase, encoded by K7M_RS0104430 or WP_019805219.1.
- 6-Oxo-2-hydroxycyclohexane-1-carboxyl-CoA + H2O <-> 3-Hydroxypimelyl-CoA + H+ in the cytosol. 2-hydroxy-6-oxocyclohexane-1-carbonyl-CoA hydrolase (decyclizing), encoded by K7M_RS0100570 or WP_002263487.1.
- 4-Hydroxy-5-phenyltetrahydro-1,3-oxazin-2-one + NAD+ <-> 5-Phenyl-1,3-oxazinane-2,4-dione + H+ + NADH in the cytosol. 4-hydroxy-5-phenyltetrahydro-1,3-oxazin-2-one:NAD+ oxidoreductase, encoded by K7M_RS0100695 or K7M_RS0108370.
- 3-Isopropylbut-3-enoyl-CoA + H2O <-> 3-Isopropylbut-3-enoic acid + CoA + 2 H+ in the cytosol. 3-Isopropylbut-3-enoyl-CoA thioesterase, encoded by K7M_RS0100570 or WP_002263487.1.
- 2-Oxocyclohexane-1-carbonyl-CoA + H2O <-> 2 H+ + Pimeloyl-CoA in the cytosol. 2-Ketocyclohexane-1-carboxyl-CoA Hydrolase, encoded by K7M_RS0100570 or WP_002263487.1.
- ATP + Deoxy-5-methylcytidylate <-> 5-Methyldeoxycytidine diphosphate + ADP in the cytosol. ATP:5-methyldeoxycytidine-5-phosphate phosphotransferase, encoded by WP_002263605.1.
- H2O + 2-Hydroxy-3-methylbenzaldehyde + NAD+ <-> 3-Methylsalicylate + 2 H+ + NADH in the cytosol. 3-Methylsalicylaldehyde: NAD+ Oxidoreductase, encoded by K7M_RS0104430 or WP_019805219.1.
- 1-Naphthaldehyde + H2O + NAD+ <-> alpha-Naphthoic acid + 2 H+ + NADH in the cytosol. 1-Naphthaldehyde: NAD+ Oxidoreductase, encoded by WP_019805219.1 or K7M_RS0104430.
- 2-Naphthaldehyde + H2O + NAD+ <-> beta-Naphthoic acid + 2 H+ + NADH in the cytosol. 2-Naphthaldehyde: NAD+ Oxidoreductase, encoded by K7M_RS0104430 or WP_019805219.1.
- 2-Phenyl-1,3-propanediol monocarbamate + NAD+ <-> 3-Carbamoyl-2-phenylpropionaldehyde + H+ + NADH in the cytosol. 2-phenyl-1,3-propanediol monocarbamate:NAD+ oxidoreductase, encoded by K7M_RS0108370 or K7M_RS0100695.
- NAD+ + trans-3-Chloro-2-propene-1-ol <-> H+ + NADH + trans-3-Chloroallyl aldehyde in the cytosol. trans-3-Chloro-2-propene-1-ol:NAD+ oxidoreductase, encoded by K7M_RS0108370 or K7M_RS0100695.
- 6-Thioinosine 5-monophosphate + H2O + NAD+ <-> 6-Thioxanthine 5-monophosphate + H+ + NADH in the cytosol. 6-thioinosine 5-monophosphate:NAD+ oxidoreductase, encoded by WP_002262457.1.
- ATP + Viomycin <-> ADP + H+ + O-Phosphoviomycin in the cytosol. ATP:viomycin O-phosphotransferase, encoded by I6L88_RS02015 or K7M_RS0107300.